Pyrimidine metabolism in Prevotella denticola (strain F0289)
Subsystem of Path2Models BMID000000141398, a genome-scale metabolic model of Prevotella denticola (strain F0289). It holds 75 reactions and 71 genes.
The model assigns no subsystems; reactions are grouped by the KEGG pathway of their KEGG reaction, so a group may be only a fragment of its pathway. Arrows are two-way because the pipeline did not curate directions.

- UDP + ADP ⇌ ATP + UMP(2-) in the intracellular. ATP:UMP phosphotransferase (EC 2.7.4.14, 2.7.4.22, 2.7.4.25, 2.7.4.4), encoded by HMPREF9137_0220 or HMPREF9137_2035 or MetaCyc_GHQS_220_MONOMER or MetaCyc_GHQS_2033_MONOMER.
- uracil + 5-phosphoribosyl diphosphate ⇌ diphosphate(3-) + UMP(2-) in the intracellular. UMP:diphosphate phospho-alpha-D-ribosyltransferase (EC 2.4.2.9), encoded by HMPREF9137_0478 or MetaCyc_GHQS_478_MONOMER.
- orotate + 5-phosphoribosyl diphosphate ⇌ diphosphate(3-) + orotidine 5'-phosphate(3-) in the intracellular. Orotidine-5'-phosphate:diphosphate phospho-alpha-D-ribosyl-transferase (EC 2.4.2.10), encoded by HMPREF9137_0292 or MetaCyc_GHQS_292_MONOMER.
- H(+) + orotidine 5'-phosphate(3-) ⇌ CO(2) + UMP(2-) in the intracellular. orotidine-5'-phosphate carboxy-lyase (UMP-forming) (EC 4.1.1.23), encoded by HMPREF9137_2334 or MetaCyc_GHQS_2331_MONOMER.
- H(+) + ADP + UMP(2-) ⇌ uridine + ATP in the intracellular. ATP:uridine 5'-phosphotransferase (EC 2.7.1.48), encoded by HMPREF9137_0565 or HMPREF9137_1827 or MetaCyc_GHQS_565_MONOMER or MetaCyc_GHQS_1825_MONOMER.
- 2 H(+) + UDP + UMP(2-) ⇌ UTP (3-) + uridine in the intracellular. UTP:uridine 5'-phosphotransferase (EC 2.7.1.48), encoded by HMPREF9137_0565 or HMPREF9137_1827.
- H(+) + uridine + GTP ⇌ H(+) + GDP(2-) + UMP(2-) in the intracellular. GTP:uridine 5'-phosphotransferase (EC 2.7.1.48), encoded by HMPREF9137_0565 or HMPREF9137_1827 or MetaCyc_GHQS_565_MONOMER or MetaCyc_GHQS_1825_MONOMER.
- H(+) + cytidine + GTP ⇌ H(+) + GDP(2-) + CMP in the intracellular. GTP:cytidine 5'-phosphotransferase (EC 2.7.1.-, 2.7.1.48), encoded by HMPREF9137_0565 or HMPREF9137_1827.
- 2 H(+) + UMP(2-) + IDP ⇌ uridine + ITP(3-) in the intracellular. ITP:uridine 5'-phosphotransferase (EC 2.7.1.48), encoded by HMPREF9137_0565 or HMPREF9137_1827.
- 2 H(+) + CMP + IDP ⇌ cytidine + ITP(3-) in the intracellular. ITP:cytidine 5'-phosphotransferase (EC 2.7.1.48), encoded by HMPREF9137_0565 or HMPREF9137_1827.
- H(+) + CMP + ADP ⇌ ATP + cytidine in the intracellular. ATP:cytidine 5'-phosphotransferase (EC 2.7.1.-, 2.7.1.48, 2.7.1.76), encoded by HMPREF9137_0565 or HMPREF9137_1827.
- 2 H(+) + UDP + CMP ⇌ UTP (3-) + cytidine in the intracellular. UTP:cytidine 5'-phosphotransferase (EC 2.7.1.48), encoded by HMPREF9137_0565 or HMPREF9137_1827.
- H(+) + CMP + dADP ⇌ dATP + cytidine in the intracellular. dATP:cytidine 5'-phosphotransferase (EC 2.7.1.48), encoded by HMPREF9137_0565 or HMPREF9137_1827.
- 2 H(+) + CMP + dGDP ⇌ cytidine + dGTP(3-) in the intracellular. dGTP:cytidine 5'-phosphotransferase (EC 2.7.1.48), encoded by HMPREF9137_0565 or HMPREF9137_1827.
- 2 H(+) + dTDP + CMP ⇌ cytidine + dTTP(3-) in the intracellular. dTTP:cytidine 5'-phosphotransferase (EC 2.7.1.48), encoded by HMPREF9137_0565 or HMPREF9137_1827.
- 2 H(+) + CMP + dCDP ⇌ cytidine + dCTP(3-) in the intracellular. dCTP:cytidine 5'-phosphotransferase (EC 2.7.1.48), encoded by HMPREF9137_0565 or HMPREF9137_1827.
- 2 H(+) + CMP + dUDP ⇌ cytidine + dUTP(3-) in the intracellular. dUTP:cytidine 5'-phosphotransferase (EC 2.7.1.48), encoded by HMPREF9137_0565 or HMPREF9137_1827.
- H2O + CMP ⇌ cytidine + phosphate in the intracellular. Cytidine-5'-monophosphate phosphohydrolase (EC 3.1.3.1, 3.1.3.2, 3.1.3.5), encoded by HMPREF9137_0037 or HMPREF9137_1749.
- H(+) + H2O + cytidine ⇌ NH4(+) + uridine in the intracellular. Cytidine aminohydrolase (EC 3.5.4.5), encoded by HMPREF9137_0551 or MetaCyc_GHQS_551_MONOMER.
- 2 H(+) + CTP(3-) + ADP + phosphate ⇌ UTP (3-) + NH4(+) + ATP in the intracellular. UTP:ammonia ligase (ADP-forming) (EC 6.3.4.2), encoded by HMPREF9137_1906.
- H(+) + H2O + dCMP(2-) ⇌ NH4(+) + dUMP in the intracellular. dCMP aminohydrolase (EC 3.5.4.12, 3.5.4.14), encoded by HMPREF9137_1246 or MetaCyc_GHQS_1245_MONOMER.
- H2O + dUTP(3-) ⇌ H(+) + diphosphate(3-) + dUMP in the intracellular. dUTP nucleotidohydrolase (EC 3.6.1.19, 3.6.1.23), encoded by HMPREF9137_0355 or HMPREF9137_0575 or HMPREF9137_2445 or MetaCyc_GHQS_355_MONOMER.
- H(+) + dUMP + ADP ⇌ ATP + 2'-deoxyuridine in the intracellular. ATP:deoxyuridine 5'-phosphotransferase (EC 2.7.1.21, 2.7.1.76), encoded by HMPREF9137_2237 or MetaCyc_GHQS_2235_MONOMER.
- H(+) + H2O + 2'-deoxycytidine ⇌ NH4(+) + 2'-deoxyuridine in the intracellular. Deoxycytidine aminohydrolase (EC 3.5.4.14, 3.5.4.5), encoded by HMPREF9137_0551.
- 2'-deoxyuridine + phosphate ⇌ uracil + 2-deoxy-alpha-D-ribose 1-phosphate(2-) in the intracellular. deoxyuridine:orthophosphate 2-deoxy-D-ribosyltransferase (EC 2.4.2.1, 2.4.2.2, 2.4.2.23, 2.4.2.4), encoded by HMPREF9137_1194.
- thymidine + phosphate ⇌ thymine + 2-deoxy-alpha-D-ribose 1-phosphate(2-) in the intracellular. thymidine:phosphate deoxy-alpha-D-ribosyltransferase (EC 2.4.2.2, 2.4.2.4), no gene assigned.
- uridine + phosphate ⇌ uracil + alpha-D-ribose 1-phosphate(2-) in the intracellular. Uridine:phosphate alpha-D-ribosyltransferase (EC 2.4.2.2, 2.4.2.3), encoded by HMPREF9137_1328 or MetaCyc_GHQS_1327_MONOMER.
- H2O + pseudouridine 5'-phosphate(2-) ⇌ uracil + D-ribose 5-phosphate in the intracellular. uracil hydro-lyase (adding D-ribose 5-phosphate;pseudouridine-5'-phosphate-forming) (EC 3.2.-.-, 4.2.1.70), encoded by MetaCyc_GHQS_244_MONOMER.
- H(+) + H2O + cytosine ⇌ NH4(+) + uracil in the intracellular. Cytosine aminohydrolase (EC 3.5.4.1), no gene assigned.
- H(+) + H2O + dCTP(3-) ⇌ NH4(+) + dUTP(3-) in the intracellular. dCTP aminohydrolase (EC 3.5.4.13, 3.5.4.14), encoded by MetaCyc_GHQS_355_MONOMER.
- 2 H(+) + dUDP + UMP(2-) ⇌ uridine + dUTP(3-) in the intracellular. dUTP:uridine 5'-phosphotransferase (EC 2.7.1.48), encoded by HMPREF9137_0565 or HMPREF9137_1827.
- thioredoxin disulfide + H2O + dUTP(3-) ⇌ UTP (3-) + thioredoxin in the intracellular. 2'-Deoxyuridine 5'-triphosphate:oxydized-thioredoxin 2'-oxidoreductase (EC 1.17.4.2), encoded by HMPREF9137_1364.
- thioredoxin + UDP ⇌ thioredoxin disulfide + H2O + dUDP in the intracellular. 2'-Deoxyuridine 5'-diphosphate:oxidized-thioredoxin 2'-oxidoreductase (EC 1.17.4.1), encoded by HMPREF9137_0547 or HMPREF9137_0548 or HMPREF9137_2495 or MetaCyc_GHQS_547_MONOMER or MetaCyc_GHQS_548_MONOMER or MetaCyc_GHQS_2492_MONOMER.
- H(+) + ATP + dUDP ⇌ dUTP(3-) + ADP in the intracellular. ATP:dUDP phosphotransferase (EC 2.7.4.6), no gene assigned.
- H(+) + thioredoxin disulfide + NADPH ⇌ thioredoxin + NADP(+) in the intracellular. NADPH:oxidized-thioredoxin oxidoreductase (EC 1.6.4.5, 1.8.1.9), encoded by HMPREF9137_1214 or MetaCyc_GHQS_1213_MONOMER.
- thioredoxin + CTP(3-) ⇌ thioredoxin disulfide + H2O + dCTP(3-) in the intracellular. 2'-Deoxyuridine 5'-triphosphate:oxydized-thioredoxin 2'-oxidoreductase (EC 1.17.4.2), encoded by HMPREF9137_1364.
- 2 H(+) + dCDP + UMP(2-) ⇌ uridine + dCTP(3-) in the intracellular. dCTP:uridine 5'-phosphotransferase (EC 2.7.1.48), encoded by HMPREF9137_0565 or HMPREF9137_1827.
- diphosphate(3-) + DNA ⇌ dCTP(3-) + DNA in the intracellular. Deoxycytidine triphosphate:DNA deoxynucleotidyltransferase (DNA-directed) (EC 2.7.7.7), encoded by HMPREF9137_0578 or HMPREF9137_1270 or HMPREF9137_1271 or HMPREF9137_1543 or HMPREF9137_1559 or HMPREF9137_1673 or HMPREF9137_2125 or HMPREF9137_2224.
- H(+) + ATP + dCDP ⇌ dCTP(3-) + ADP in the intracellular. ATP:dCDP phosphotransferase (EC 2.7.4.6), no gene assigned.
- diphosphate(3-) + DNA ⇌ dTTP(3-) + DNA in the intracellular. deoxythymidine triphosphate:DNA deoxynucleotidyltransferase (DNA-directed) (EC 2.7.7.7), encoded by HMPREF9137_0578 or HMPREF9137_1270 or HMPREF9137_1271 or HMPREF9137_1543 or HMPREF9137_1559 or HMPREF9137_1673 or HMPREF9137_2125 or HMPREF9137_2224.
- 2 H(+) + dTDP + UMP(2-) ⇌ uridine + dTTP(3-) in the intracellular. dTTP:uridine 5'-phosphotransferase (EC 2.7.1.48), encoded by HMPREF9137_0565 or HMPREF9137_1827.
- H(+) + dTDP + ATP ⇌ dTTP(3-) + ADP in the intracellular. ATP:dTDP phosphotransferase (EC 2.7.4.6), no gene assigned.
- H(+) + dADP + UMP(2-) ⇌ dATP + uridine in the intracellular. dATP:uridine 5'-phosphotransferase (EC 2.7.1.48), encoded by HMPREF9137_0565 or HMPREF9137_1827.
- 2 H(+) + dGDP + UMP(2-) ⇌ uridine + dGTP(3-) in the intracellular. dGTP:uridine 5'-phosphotransferase (EC 2.7.1.48), encoded by HMPREF9137_0565 or HMPREF9137_1827.
- H2O + UMP(2-) ⇌ uridine + phosphate in the intracellular. Uridine 5'-monophosphate phosphohydrolase (EC 3.1.3.1, 3.1.3.2, 3.1.3.25, 3.1.3.31, 3.1.3.5, 3.1.4.16), encoded by HMPREF9137_0037 or HMPREF9137_1749.
- thioredoxin + CDP ⇌ thioredoxin disulfide + H2O + dCDP in the intracellular. 2'-Deoxycytidine diphosphate:oxidized-thioredoxin 2'-oxidoreductase (EC 1.17.4.1), encoded by HMPREF9137_0547 or HMPREF9137_0548 or HMPREF9137_2495.
- dCDP + ADP ⇌ dCMP(2-) + ATP in the intracellular. ATP:dCMP phosphotransferase (EC 2.7.4.14, 2.7.4.25, 2.7.4.-), encoded by HMPREF9137_2035 or MetaCyc_GHQS_2033_MONOMER.
- H2O + dCMP(2-) ⇌ 2'-deoxycytidine + phosphate in the intracellular. 2'-Deoxycytidine 5'-monophosphate phosphohydrolase (EC 3.1.3.-, 3.1.3.5), encoded by HMPREF9137_0037 or HMPREF9137_1749.
- H2O + dCDP ⇌ H(+) + dCMP(2-) + phosphate in the intracellular. dCDP nucleotidohydrolase (EC 3.6.1.12, 3.6.1.15, 3.6.1.19, 3.6.1.6, 3.6.1.9), encoded by HMPREF9137_2035.
- diphosphate(3-) + A 3'-phosphopolynucleotide ⇌ UTP (3-) + A 3'-phosphopolynucleotide in the intracellular. UTP:RNA uridylyltransferase (EC 2.7.7.48, 2.7.7.52, 2.7.7.6), encoded by HMPREF9137_0370 or HMPREF9137_0902 or HMPREF9137_0903 or HMPREF9137_0946.
- UDP + A 3'-phosphopolynucleotide ⇌ A 3'-phosphopolynucleotide + phosphate in the intracellular. polyribonucleotide:phosphate uridylyltransferase (EC 2.7.7.8), encoded by HMPREF9137_0650.
- A 3'-phosphopolynucleotide + CTP(3-) ⇌ diphosphate(3-) + A 3'-phosphopolynucleotide in the intracellular. CTP:RNA cytidylyltransferase (DNA-directed) (EC 2.7.7.48, 2.7.7.6), encoded by HMPREF9137_0370 or HMPREF9137_0902 or HMPREF9137_0903 or HMPREF9137_0946.
- CDP + A 3'-phosphopolynucleotide ⇌ A 3'-phosphopolynucleotide + phosphate in the intracellular. polyribonucleotide:phosphate cytidylyltransferase (EC 2.7.7.8), encoded by HMPREF9137_0650.
- H(+) + diphosphate(3-) + UMP(2-) ⇌ UTP (3-) + H2O in the intracellular. Uridine triphosphate pyrophosphohydrolase (EC 3.1.3.31, 3.1.4.1, 3.6.1.19, 3.6.1.23, 3.6.1.8, 3.6.1.9), encoded by HMPREF9137_0575 or HMPREF9137_2445.
- 2 H(+) + CTP(3-) + ADP + L-glutamate + phosphate ⇌ UTP (3-) + H2O + ATP + L-glutamine zwitterion in the intracellular. UTP:L-glutamine amido-ligase (ADP-forming) (EC 6.3.4.2), encoded by HMPREF9137_1906 or MetaCyc_GHQS_1904_MONOMER.
- H2O + 2 ATP + L-glutamine zwitterion + bicarbonate ⇌ 2 H(+) + carbamoyl phosphate(2-) + 2 ADP + L-glutamate + phosphate in the intracellular. hydrogen-carbonate:L-glutamine amido-ligase (ADP-forming, carbamate-phosphorylating) (EC 6.3.5.5), encoded by HMPREF9137_1361 or HMPREF9137_1362 or MetaCyc_GHQS_1360_MONOMER or MetaCyc_GHQS_1361_MONOMER.
- H(+) + N-carbamoyl-L-aspartate(2-) + phosphate ⇌ carbamoyl phosphate(2-) + L-aspartate(1-) in the intracellular. carbamoyl-phosphate:L-aspartate carbamoyltransferase (EC 2.1.3.2), encoded by HMPREF9137_2306 or HMPREF9137_2308 or MetaCyc_GHQS_2303_MONOMER or MetaCyc_GHQS_2305_MONOMER.
- H(+) + H(+) + UDP + phosphate ⇌ UTP (3-) + H2O in the intracellular. UTP phosphohydrolase (EC 3.1.3.31, 3.1.3.8, 3.6.1.15, 3.6.1.28, 3.6.1.3, 3.6.1.39, 3.6.1.5, 3.6.1.6, 3.6.1.9, 3.6.3.44, 3.6.4.1, 3.6.4.12, 3.6.4.13, 3.6.4.2, 3.6.4.8, 3.6.4.9), no gene assigned.
- H(+) + UDP + ATP ⇌ UTP (3-) + ADP in the intracellular. ATP:UDP phosphotransferase (EC 2.7.4.6), no gene assigned.
- (6R)-5,10-methylenetetrahydrofolate + dUMP ⇌ dTMP + dihydrofolate(2-) in the intracellular. 5,10-Methylenetetrahydrofolate:dUMP C-methyltransferase (EC 2.1.1.45), encoded by HMPREF9137_1204 or HMPREF9137_2241 or MetaCyc_GHQS_1203_MONOMER or MetaCyc_GHQS_2239_MONOMER.
- H2O + dTMP ⇌ thymidine + phosphate in the intracellular. Thymidylate 5'-phosphohydrolase (EC 3.1.3.35, 3.1.3.5), encoded by HMPREF9137_0037 or HMPREF9137_1749.
- H(+) + dTMP + ADP ⇌ ATP + thymidine in the intracellular. ATP:thymidine 5'-phosphotransferase (EC 2.7.1.21), encoded by HMPREF9137_2237 or MetaCyc_GHQS_2235_MONOMER.
- dTDP + ADP ⇌ dTMP + ATP in the intracellular. ATP:dTMP phosphotransferase (EC 2.7.4.12, 2.7.4.9), no gene assigned.
- UDP + H2O ⇌ H(+) + UMP(2-) + phosphate in the intracellular. UDP phosphohydrolase (EC 3.1.3.31, 3.6.1.15, 3.6.1.22, 3.6.1.42, 3.6.1.5, 3.6.1.6, 3.6.1.9, 3.6.4.9), no gene assigned.
- orotate + succinate(2-) ⇌ (S)-dihydroorotate + fumarate(2-) in the intracellular. (S)-dihydroorotate:fumarate oxidoreductase (EC 1.3.98.1), encoded by HMPREF9137_1457.
- H2O + (S)-dihydroorotate ⇌ H(+) + N-carbamoyl-L-aspartate(2-) in the intracellular. (S)-dihydroorotate amidohydrolase (EC 3.5.2.3), encoded by HMPREF9137_1555 or MetaCyc_GHQS_1553_MONOMER.
- orotate + a quinol ⇌ a quinone + (S)-dihydroorotate in the intracellular. (S)-dihydroorotate:quinone oxidoreductase (EC 1.3.5.2), encoded by HMPREF9137_1457.
- H(+) + NADH(2-) + orotate ⇌ (S)-dihydroorotate + NAD(+) in the intracellular. (S)-dihydroorotate:NAD+ oxidoreductase (EC 1.3.1.14, 1.3.3.2, 1.3.99.11), encoded by HMPREF9137_1457 or MetaCyc_GHQS_1456_MONOMER.
- H2O + 2',3'-cyclic UMP ⇌ H(+) + 3'-UMP in the intracellular. 2',3'-Cyclic UMP 3'-nucleotidohydrolase (EC 3.1.4.16), encoded by HMPREF9137_1400.
- H2O + 2',3'-cyclic CMP ⇌ H(+) + 3'-CMP in the intracellular. 2',3'-Cyclic CMP 3'-nucleotidohydrolase (EC 3.1.4.16), encoded by HMPREF9137_1400.
- H(+) + pseudouridine 5'-phosphate(2-) + ADP ⇌ ATP + pseudouridine in the intracellular. ATP:pseudouridine 5'-phosphotransferase (EC 2.7.1.83), no gene assigned.
- CDP + ADP ⇌ ATP + CMP in the intracellular. ATP:CMP phosphotransferase (EC 2.7.4.14, 2.7.4.25, 2.7.4.3), encoded by HMPREF9137_2035 or MetaCyc_GHQS_2033_MONOMER.
- H2O + CTP(3-) ⇌ H(+) + CDP + phosphate in the intracellular. CTP phosphohydrolase (EC 3.1.3.2, 3.1.3.8, 3.1.4.16, 3.1.4.37, 3.6.1.15, 3.6.1.28, 3.6.1.3, 3.6.1.5, 3.6.1.6, 3.6.1.9, 3.6.3.44, 3.6.4.1, 3.6.4.12, 3.6.4.13, 3.6.4.2, 3.6.4.8, 3.6.4.9), no gene assigned.
- H2O + CDP ⇌ H(+) + CMP + phosphate in the intracellular. CDP phosphohydrolase (EC 3.1.3.2, 3.1.3.31, 3.1.4.16, 3.1.4.37, 3.6.1.15, 3.6.1.5, 3.6.1.6, 3.6.1.9, 3.6.4.9), no gene assigned.
- H(+) + CDP + ATP ⇌ CTP(3-) + ADP in the intracellular. ATP:CDP phosphotransferase (EC 2.7.4.3, 2.7.4.6), no gene assigned.